A KEGG organism pathway
Organism: Afipia carboxidovorans OM5 (Mississippi) (Prokaryotes > Bacteria > Alphaproteobacteria > Afipia)
Projected from a reference pathway through KEGG orthologs, so not all of it need apply to this organism.

Reactions:
UDP-N-acetyl-alpha-D-glucosamine => UDP-N-acetyl-3-(1-carboxyvinyl)-D-glucosamine. Phosphoenolpyruvate + UDP-N-acetyl-alpha-D-glucosamine <=> UDP-N-acetyl-3-(1-carboxyvinyl)-D-glucosamine + Orthophosphate (R00660, EC 2.5.1.7). Catalysed by UDP-N-acetylglucosamine 1-carboxyvinyltransferase: murA (OCAR_4728).
UDP-N-acetyl-3-(1-carboxyvinyl)-D-glucosamine => UDP-N-acetylmuramate. UDP-N-acetylmuramate + NAD+ <=> UDP-N-acetyl-3-(1-carboxyvinyl)-D-glucosamine + NADH + H+ (R03191, EC 1.3.1.98). Catalysed by UDP-N-acetylmuramate dehydrogenase: murB (OCAR_5245).
UDP-N-acetylmuramate => UDP-N-acetylmuramoyl-L-alanine. ATP + UDP-N-acetylmuramate + L-Alanine <=> ADP + Orthophosphate + UDP-N-acetylmuramoyl-L-alanine (R03193, EC 6.3.2.8). Catalysed by UDP-N-acetylmuramate--alanine ligase: murC (OCAR_5244).
UDP-N-acetylmuramoyl-L-alanine => UDP-N-acetylmuramoyl-L-alanyl-D-glutamate. ATP + UDP-N-acetylmuramoyl-L-alanine + D-Glutamate <=> ADP + Orthophosphate + UDP-N-acetylmuramoyl-L-alanyl-D-glutamate (R02783, EC 6.3.2.9). Catalysed by UDP-N-acetylmuramoylalanine--D-glutamate ligase: murD (OCAR_5241).
UDP-N-acetylmuramoyl-L-alanyl-gamma-D-glutamyl-L-lysine + D-Alanyl-D-alanine => UDPMurNAc(oyl-L-Ala-D-gamma-Glu-L-Lys-D-Ala-D-Ala). ATP + UDP-N-acetylmuramoyl-L-alanyl-gamma-D-glutamyl-L-lysine + D-Alanyl-D-alanine <=> ADP + Orthophosphate + UDPMurNAc(oyl-L-Ala-D-gamma-Glu-L-Lys-D-Ala-D-Ala) (R04573, EC 6.3.2.10). Catalysed by UDP-N-acetylmuramoyl-tripeptide--D-alanyl-D-alanine ligase: OCAR_5238.
UDPMurNAc(oyl-L-Ala-D-gamma-Glu-L-Lys-D-Ala-D-Ala) + di-trans,poly-cis-Undecaprenyl phosphate => MurAc(oyl-L-Ala-D-gamma-Glu-L-Lys-D-Ala-D-Ala)-diphospho-undecaprenol. UDPMurNAc(oyl-L-Ala-D-gamma-Glu-L-Lys-D-Ala-D-Ala) + di-trans,poly-cis-Undecaprenyl phosphate <=> UMP + MurAc(oyl-L-Ala-D-gamma-Glu-L-Lys-D-Ala-D-Ala)-diphospho-undecaprenol (R05629, EC 2.7.8.13). Catalysed by phospho-N-acetylmuramoyl-pentapeptide-transferase: mraY (OCAR_5239).
MurAc(oyl-L-Ala-D-gamma-Glu-L-Lys-D-Ala-D-Ala)-diphospho-undecaprenol => Undecaprenyl-diphospho-N-acetylmuramoyl-(N-acetylglucosamine)-L-alanyl-gamma-D-glutamyl-L-lysyl-D-alanyl-D-alanine. MurAc(oyl-L-Ala-D-gamma-Glu-L-Lys-D-Ala-D-Ala)-diphospho-undecaprenol + UDP-N-acetyl-alpha-D-glucosamine <=> Undecaprenyl-diphospho-N-acetylmuramoyl-(N-acetylglucosamine)-L-alanyl-gamma-D-glutamyl-L-lysyl-D-alanyl-D-alanine + UDP (R05662, EC 2.4.1.227). Catalysed by UDP-N-acetylglucosamine--N-acetylmuramyl-(pentapeptide) pyrophosphoryl-undecaprenol N-acetylglucosamine transferase: murG (OCAR_5243).
UDP-N-acetylmuramoyl-L-alanyl-D-glutamate => UDP-N-acetylmuramoyl-L-alanyl-gamma-D-glutamyl-meso-2,6-diaminopimelate. ATP + UDP-N-acetylmuramoyl-L-alanyl-D-glutamate + meso-2,6-Diaminoheptanedioate <=> ADP + Orthophosphate + UDP-N-acetylmuramoyl-L-alanyl-gamma-D-glutamyl-meso-2,6-diaminopimelate (R02788, EC 6.3.2.13). Catalysed by UDP-N-acetylmuramoyl-L-alanyl-D-glutamate--2,6-diaminopimelate ligase: OCAR_5237.
UDP-N-acetylmuramoyl-L-alanyl-gamma-D-glutamyl-meso-2,6-diaminopimelate + D-Alanyl-D-alanine => UDP-N-acetylmuramoyl-L-alanyl-D-glutamyl-6-carboxy-L-lysyl-D-alanyl-D-alanine. ATP + UDP-N-acetylmuramoyl-L-alanyl-gamma-D-glutamyl-meso-2,6-diaminopimelate + D-Alanyl-D-alanine <=> ADP + Orthophosphate + UDP-N-acetylmuramoyl-L-alanyl-D-glutamyl-6-carboxy-L-lysyl-D-alanyl-D-alanine (R04617, EC 6.3.2.10). Catalysed by UDP-N-acetylmuramoyl-tripeptide--D-alanyl-D-alanine ligase: OCAR_5238.
UDP-N-acetylmuramoyl-L-alanyl-D-glutamyl-6-carboxy-L-lysyl-D-alanyl-D-alanine + di-trans,poly-cis-Undecaprenyl phosphate => Undecaprenyl-diphospho-N-acetylmuramoyl-L-alanyl-D-glutamyl-meso-2,6-diaminopimeloyl-D-alanyl-D-alanine. UDP-N-acetylmuramoyl-L-alanyl-D-glutamyl-6-carboxy-L-lysyl-D-alanyl-D-alanine + di-trans,poly-cis-Undecaprenyl phosphate <=> UMP + Undecaprenyl-diphospho-N-acetylmuramoyl-L-alanyl-D-glutamyl-meso-2,6-diaminopimeloyl-D-alanyl-D-alanine (R05630, EC 2.7.8.13). Catalysed by phospho-N-acetylmuramoyl-pentapeptide-transferase: mraY.
Undecaprenyl-diphospho-N-acetylmuramoyl-L-alanyl-D-glutamyl-meso-2,6-diaminopimeloyl-D-alanyl-D-alanine => Undecaprenyl-diphospho-N-acetylmuramoyl-(N-acetylglucosamine)-L-alanyl-D-glutamyl-meso-2,6-diaminopimeloyl-D-alanyl-D-alanine. Undecaprenyl-diphospho-N-acetylmuramoyl-L-alanyl-D-glutamyl-meso-2,6-diaminopimeloyl-D-alanyl-D-alanine + UDP-N-acetyl-alpha-D-glucosamine <=> Undecaprenyl-diphospho-N-acetylmuramoyl-(N-acetylglucosamine)-L-alanyl-D-glutamyl-meso-2,6-diaminopimeloyl-D-alanyl-D-alanine + UDP (R05032, EC 2.4.1.227). Catalysed by UDP-N-acetylglucosamine--N-acetylmuramyl-(pentapeptide) pyrophosphoryl-undecaprenol N-acetylglucosamine transferase: murG.
UDP-N-acetyl-3-(1-carboxyvinyl)-D-glucosamine => UDP-N-acetylmuramate. UDP-N-acetylmuramate + NADP+ <=> UDP-N-acetyl-3-(1-carboxyvinyl)-D-glucosamine + NADPH + H+ (R03192, EC 1.3.1.98). Catalysed by UDP-N-acetylmuramate dehydrogenase: murB.
D-Alanine <=> D-Alanyl-D-alanine. ATP + 2 D-Alanine <=> ADP + Orthophosphate + D-Alanyl-D-alanine (R01150, EC 6.3.2.4). Catalysed by D-alanine-D-alanine ligase: OCAR_5247.
trans,trans-Farnesyl diphosphate => di-trans,poly-cis-Undecaprenyl diphosphate. trans,trans-Farnesyl diphosphate + 8 Isopentenyl diphosphate <=> di-trans,poly-cis-Undecaprenyl diphosphate + 8 Diphosphate (R06447, EC 2.5.1.31). Catalysed by undecaprenyl diphosphate synthase: uppS (OCAR_5959).
di-trans,poly-cis-Undecaprenyl diphosphate => di-trans,poly-cis-Undecaprenyl phosphate. di-trans,poly-cis-Undecaprenyl diphosphate + H2O <=> di-trans,poly-cis-Undecaprenyl phosphate + Orthophosphate (R05627, EC 3.6.1.27). Catalysed by undecaprenyl-diphosphatase: uppP (OCAR_4447).

Other genes on the map:
mtgA (OCAR_4115): monofunctional biosynthetic peptidoglycan transglycosylase [K03814; EC 2.4.99.28]
OCAR_6617: penicillin-binding protein, 1A family [K05366; EC 2.4.99.28, 3.4.16.4]
OCAR_5987: penicillin-binding protein 1A [K05366; EC 2.4.99.28, 3.4.16.4]
OCAR_4130: penicillin-binding protein 1A [K05366; EC 2.4.99.28, 3.4.16.4]
OCAR_5236: peptidoglycan glycosyltransferase [K03587; EC 3.4.16.4]
OCAR_6128: penicillin-binding protein 6 [K07258; EC 3.4.16.4]

This pathway is Peptidoglycan biosynthesis - Afipia carboxidovorans OM5 (Mississippi).
KEGG pathway oca00550
Class: Metabolism > Glycan biosynthesis and metabolism
